2702.434 (emmamglass/bacterialvaginosis_interactions): Phenylalanine metabolism
Organism: Gardnerella vaginalis
6 reactions and 10 genes.
The model file names no subsystems; reactions are grouped by the subsystem or pathway that their identifiers have in BiGG, VMH, KEGG or MetaCyc, so a group may be only a fragment of its pathway.
The model names genes by KEGG entries, such as gvh:HMPREF9231_0222. These are probably homologs, not this organism's own genes.

1. Phenylalanine Transaminase (rxn38254_c), EC 2.6.1.1, 2.6.1.5, 2.6.1.57
   Phenylpyruvate + L-Glutamate ⇌ L-Phenylalanine + 2-Oxoglutarate  (cytosol)
   Genes: gvh:HMPREF9231_0222 or gvg:HMPREF0421_20325

2. 2-phenylacetamide amidohydrolase (rxn32389_c), EC 3.5.1.4
   2-Phenylacetamide + H2O + H+ ⇌ PACT + NH3  (cytosol)
   Genes: lagg:B0E33_10030 or vei:Veis_0353

3. Phenylacetate-Coa Ligase (rxn30045_c), EC 6.2.1.30
   ATP + CoA + PACT → Phenylacetyl-CoA + PPi + AMP + 2 H+  (cytosol)
   Genes: dov:DSCO28_35770 or dalk:DSCA_28400 or dwd:DSCW_47150

4. N-Benzoylglycine amidohydrolase (rxn01037_c), EC 3.5.1.32
   Hippurate + H2O ⇌ Glycine + Benzoate  (cytosol)
   Genes: spe:Spro_3206

5. Acetaldehyde Dehydrogenase (Acetylating) (rxn32711_c), EC 1.2.1.10
   NAD + CoA + Acetaldehyde ⇌ NADH + Acetyl-CoA + H+  (cytosol)
   Genes: gvg:HMPREF0421_21285

6. Phenylpyruvate keto-enol-isomerase (rxn01004_c), EC 5.3.2.1
   Phenylpyruvate ⇌ enol-Phenylpyruvate  (cytosol)
   Genes: nop:Nos7524_1812

Genes: gvh:HMPREF9231_0222, gvg:HMPREF0421_20325, lagg:B0E33_10030, vei:Veis_0353, dov:DSCO28_35770, dalk:DSCA_28400, dwd:DSCW_47150, spe:Spro_3206, gvg:HMPREF0421_21285, nop:Nos7524_1812